L-isoleucine degradation I in an organism or community that the file does not name
Subsystem of iCV785 (rpazuki/Organisms-Of-Interest), a genome-scale metabolic model of an organism or community that the file does not name. It holds 5 reactions and 11 genes.

1. 2KETO-3METHYLVALERATE-RXN
   2-keto-3-methyl-valerate + CoA + NAD+ → S-2-methyl-butyryl-CoA + CO2 + NADH  (cytosol)
   Genes: Rhimi1_1_38381 and Rhimi1_1_316276 and Rhimi1_1_238237 and Rhimi1_1_289976 and Rhimi1_1_221906

2. 2-MEBUCOA-FAD-RXN, EC 1.3.99.12
   S-2-methyl-butyryl-CoA + FAD + H+ → tigloyl-CoA + FADH2  (cytosol)
   Genes: Rhimi1_1_219719

3. TIGLYLCOA-HYDROXY-RXN, EC 4.2.1.17
   tigloyl-CoA + H2O → 2-methyl-3-hydroxybutyryl-CoA  (cytosol)
   Genes: Rhimi1_1_241241 or Rhimi1_1_198723

4. 1.1.1.178-RXN
   2-methyl-3-hydroxybutyryl-CoA + NAD+ → 2-methylacetoacetyl-CoA + NADH + H+  (cytosol)
   Genes: Rhimi1_1_244027

5. METHYLACETOACETYLCOATHIOL-RXN, EC 2.3.1.9
   2-methylacetoacetyl-CoA + CoA → acetyl-CoA + propanoyl-CoA  (cytosol)
   Genes: Rhimi1_1_248507 or Rhimi1_1_232477